A KEGG organism pathway
Organism: Streptococcus pyogenes HSC5 (serotype M14) (Prokaryotes > Bacteria > Bacilli > Streptococcus)
Derived from the reference map by orthology, which does not show that the pathway is active here.
Only part of this genome's gene assignments is listed here.

Reactions
* 2-Phenylacetamide => Phenylacetic acid. 2-Phenylacetamide + H2O <=> Phenylacetic acid + Ammonia (R02540, EC 3.5.1.4). Catalysed by amidase: L897_08485.

The pathway described above: Phenylalanine metabolism - Streptococcus pyogenes HSC5 (serotype M14)
KEGG pathway spyh00360
Class: Metabolism > Amino acid metabolism
